One subsystem of Model Exported from COBRA Toolbox (hongzhonglu/yeast_GEM_multi_omics_analysis), a genome-scale metabolic model of Saccharomyces cerevisiae S288C: 150 reactions and 25 genes.

reaction | equation | compartment | EC | gene rule | PMID
choline kinase | ATP + choline -> ADP + choline phosphate + H+ | cytoplasm | - | CKI1 [YLR133W] | -
ethanolamine kinase | ATP + ethanolamine -> ADP + H+ + O-phosphoethanolamine | cytoplasm | - | EKI1 [YDR147W] or CKI1 [YLR133W] | -
phosphoethanolamine cytidyltransferase | CTP + H+ + O-phosphoethanolamine -> CDP-ethanolamine + diphosphate | cytoplasm | - | ECT1 [YGR007W] | -
glycerol-3-phosphate dehydrogenase (fad) | FAD + glycerol 3-phosphate + H+ -> dihydroxyacetone phosphate + FADH2 | cytoplasm | - | GUT2 [YIL155C] | -
glycerol-3-phosphate dehydrogenase (NAD) | dihydroxyacetone phosphate + H+ + NADH -> glycerol 3-phosphate + NAD | cytoplasm | - | GPD1 [YDL022W] or GPD2 [YOL059W] | -
acyl dhap reductase (16:0), ER membrane | H+ + NADPH + acylglycerone phosphate (16:0) -> NADP(+) + 1-acyl-sn-glycerol 3-phosphate (16:0) | cytoplasm | - | AYR1 [YIL124W] | -
acyl dhap reductase (16:1), ER membrane | H+ + NADPH + acylglycerone phosphate (16:1) -> NADP(+) + 1-acyl-sn-glycerol 3-phosphate (16:1) | cytoplasm | - | AYR1 [YIL124W] | -
acyl dhap reductase (18:0), ER membrane | H+ + NADPH + acylglycerone phosphate (18:0) -> NADP(+) + 1-acyl-sn-glycerol 3-phosphate (18:0) | cytoplasm | - | AYR1 [YIL124W] | -
acyl dhap reductase (18:1), ER membrane | H+ + NADPH + acylglycerone phosphate (18:1) -> NADP(+) + 1-acyl-sn-glycerol 3-phosphate (18:1) | cytoplasm | - | AYR1 [YIL124W] | -
acyl dhap reductase (16:0), lipid particle | H+ + acylglycerone phosphate (16:0) + NADPH -> 1-acyl-sn-glycerol 3-phosphate (16:0) + NADP(+) | cytoplasm | - | AYR1 [YIL124W] | -
acyl dhap reductase (16:1), lipid particle | H+ + acylglycerone phosphate (16:1) + NADPH -> 1-acyl-sn-glycerol 3-phosphate (16:1) + NADP(+) | cytoplasm | - | AYR1 [YIL124W] | -
acyl dhap reductase (18:0), lipid particle | H+ + acylglycerone phosphate (18:0) + NADPH -> 1-acyl-sn-glycerol 3-phosphate (18:0) + NADP(+) | cytoplasm | - | AYR1 [YIL124W] | -
acyl dhap reductase (18:1), lipid particle | H+ + acylglycerone phosphate (18:1) + NADPH -> 1-acyl-sn-glycerol 3-phosphate (18:1) + NADP(+) | cytoplasm | - | AYR1 [YIL124W] | -
CDP-diacylglycerol synthase (1-16:0, 2-16:1), ER membrane | H+ + phosphatidate (1-16:0, 2-16:1) + CTP <-> diphosphate + CDP-diacylglycerol (1-16:0, 2-16:1) | cytoplasm | - | CDS1 [YBR029C] | -
PS synthase (1-16:0, 2-16:1), ER membrane | CDP-diacylglycerol (1-16:0, 2-16:1) + L-serine -> 2 H+ + CMP + phosphatidyl-L-serine (1-16:0, 2-16:1) | cytoplasm | - | CHO1 [YER026C] | -
CDP-diacylglycerol synthase (1-16:1, 2-16:1), ER membrane | H+ + phosphatidate (1-16:1, 2-16:1) + CTP <-> diphosphate + CDP-diacylglycerol (1-16:1, 2-16:1) | cytoplasm | - | CDS1 [YBR029C] | -
PS synthase (1-16:1, 2-16:1), ER membrane | CDP-diacylglycerol (1-16:1, 2-16:1) + L-serine -> 2 H+ + CMP + phosphatidyl-L-serine (1-16:1, 2-16:1) | cytoplasm | - | CHO1 [YER026C] | -
CDP-diacylglycerol synthase (1-18:0, 2-16:1), ER membrane | H+ + phosphatidate (1-18:0, 2-16:1) + CTP <-> diphosphate + CDP-diacylglycerol (1-18:0, 2-16:1) | cytoplasm | - | CDS1 [YBR029C] | -
PS synthase (1-18:0, 2-16:1), ER membrane | CDP-diacylglycerol (1-18:0, 2-16:1) + L-serine -> 2 H+ + CMP + phosphatidyl-L-serine (1-18:0, 2-16:1) | cytoplasm | - | CHO1 [YER026C] | -
CDP-diacylglycerol synthase (1-18:1, 2-16:1), ER membrane | H+ + phosphatidate (1-18:1, 2-16:1) + CTP <-> diphosphate + CDP-diacylglycerol (1-18:1, 2-16:1) | cytoplasm | - | CDS1 [YBR029C] | -
CDP-diacylglycerol synthase (1-16:0, 2-18:1), ER membrane | H+ + phosphatidate (1-16:0, 2-18:1) + CTP <-> diphosphate + CDP-diacylglycerol (1-16:0, 2-18:1) | cytoplasm | - | CDS1 [YBR029C] | -
PS synthase (1-16:0, 2-18:1), ER membrane | CDP-diacylglycerol (1-16:0, 2-18:1) + L-serine -> 2 H+ + CMP + phosphatidyl-L-serine (1-16:0, 2-18:1) | cytoplasm | - | CHO1 [YER026C] | -
CDP-diacylglycerol synthase (1-16:0, 2-16:1), mitochondrial membrane | phosphatidate (1-16:0, 2-16:1) + CTP + H+ <-> diphosphate + CDP-diacylglycerol (1-16:0, 2-16:1) | cytoplasm | - | CDS1 [YBR029C] | -
CL synthase (1-16:0, 2-16:1, 3-16:0, 4-16:1), mitochondrial membrane | CDP-diacylglycerol (1-16:0, 2-16:1) + phosphatidylglycerol (1-16:0, 2-16:1) -> 2 H+ + CMP + cardiolipin (1-16:0, 2-16:1, 3-16:0, 4-16:1) | cytoplasm | - | CRD1 [YDL142C] | -
CL (1-16:0, 2-16:1, 3-16:0, 4-16:1) phospholipase (3-position), mitochondrial membrane | H2O + cardiolipin (1-16:0, 2-16:1, 3-16:0, 4-16:1) -> H+ + palmitate + monolysocardiolipin (1-16:0, 2-16:1, 4-16:1) | cytoplasm | - | CLD1 [YGR110W] | -
CDP-diacylglycerol synthase (1-16:1, 2-18:1), mitochondrial membrane | CTP + H+ + phosphatidate (1-16:1, 2-18:1) <-> diphosphate + CDP-diacylglycerol (1-16:1, 2-18:1) | cytoplasm | - | CDS1 [YBR029C] | -
PS decarboxylase (1-16:0, 2-16:1), mitochondrial membrane | phosphatidyl-L-serine (1-16:0, 2-16:1) -> CO2 + phosphatidylethanolamine (1-16:0, 2-16:1) | cytoplasm | - | PSD1 [YNL169C] | -
PS decarboxylase (1-16:1, 2-16:1), mitochondrial membrane | phosphatidyl-L-serine (1-16:1, 2-16:1) -> CO2 + phosphatidylethanolamine (1-16:1, 2-16:1) | cytoplasm | - | PSD1 [YNL169C] | -
PS decarboxylase (1-18:0, 2-16:1), mitochondrial membrane | phosphatidyl-L-serine (1-18:0, 2-16:1) -> CO2 + phosphatidylethanolamine (1-18:0, 2-16:1) | cytoplasm | - | PSD1 [YNL169C] | -
PS decarboxylase (1-18:1, 2-16:1), mitochondrial membrane | phosphatidyl-L-serine (1-18:1, 2-16:1) -> CO2 + phosphatidylethanolamine (1-18:1, 2-16:1) | cytoplasm | - | PSD1 [YNL169C] | -
PS decarboxylase (1-16:0, 2-18:1), mitochondrial membrane | phosphatidyl-L-serine (1-16:0, 2-18:1) -> CO2 + phosphatidylethanolamine (1-16:0, 2-18:1) | cytoplasm | - | PSD1 [YNL169C] | -
PS decarboxylase (1-16:1, 2-18:1), mitochondrial membrane | phosphatidyl-L-serine (1-16:1, 2-18:1) -> CO2 + phosphatidylethanolamine (1-16:1, 2-18:1) | cytoplasm | - | PSD1 [YNL169C] | -
PS decarboxylase (1-18:0, 2-18:1), mitochondrial membrane | phosphatidyl-L-serine (1-18:0, 2-18:1) -> CO2 + phosphatidylethanolamine (1-18:0, 2-18:1) | cytoplasm | - | PSD1 [YNL169C] | -
PS decarboxylase (1-18:1, 2-18:1), mitochondrial membrane | phosphatidyl-L-serine (1-18:1, 2-18:1) -> CO2 + phosphatidylethanolamine (1-18:1, 2-18:1) | cytoplasm | - | PSD1 [YNL169C] | -
PE methyltransferase (1-16:0, 2-16:1), ER membrane | phosphatidylethanolamine (1-16:0, 2-16:1) + S-adenosyl-L-methionine -> H+ + S-adenosyl-L-homocysteine + phosphatidyl-N-methylethanolamine (1-16:0, 2-16:1) | cytoplasm | - | CHO2 [YGR157W] or OPI3 [YJR073C] | -
phosphatidyl-N-methylethanolamine methyltransferase (1-16:0, 2-16:1), ER membrane | S-adenosyl-L-methionine + phosphatidyl-N-methylethanolamine (1-16:0, 2-16:1) -> H+ + S-adenosyl-L-homocysteine + phosphatidyl-N,N-dimethylethanolamine (1-16:0, 2-16:1) | cytoplasm | - | OPI3 [YJR073C] | -
phosphatidyl-N,N-dimethylethanolamine methyltransferase (1-16:0, 2-16:1), ER membrane | S-adenosyl-L-methionine + phosphatidyl-N,N-dimethylethanolamine (1-16:0, 2-16:1) -> H+ + S-adenosyl-L-homocysteine + phosphatidylcholine (1-16:0, 2-16:1) | cytoplasm | - | OPI3 [YJR073C] | -
PE methyltransferase (1-16:1, 2-16:1), ER membrane | S-adenosyl-L-methionine + phosphatidylethanolamine (1-16:1, 2-16:1) -> H+ + S-adenosyl-L-homocysteine + phosphatidyl-N-methylethanolamine (1-16:1, 2-16:1) | cytoplasm | - | CHO2 [YGR157W] or OPI3 [YJR073C] | -
phosphatidyl-N-methylethanolamine methyltransferase (1-16:1, 2-16:1), ER membrane | S-adenosyl-L-methionine + phosphatidyl-N-methylethanolamine (1-16:1, 2-16:1) -> H+ + S-adenosyl-L-homocysteine + phosphatidyl-N,N-dimethylethanolamine (1-16:1, 2-16:1) | cytoplasm | - | OPI3 [YJR073C] | -
phosphatidyl-N,N-dimethylethanolamine methyltransferase (1-16:1, 2-16:1), ER membrane | S-adenosyl-L-methionine + phosphatidyl-N,N-dimethylethanolamine (1-16:1, 2-16:1) -> H+ + S-adenosyl-L-homocysteine + phosphatidylcholine (1-16:1, 2-16:1) | cytoplasm | - | OPI3 [YJR073C] | -
PE methyltransferase (1-18:0, 2-16:1), ER membrane | S-adenosyl-L-methionine + phosphatidylethanolamine (1-18:0, 2-16:1) -> H+ + S-adenosyl-L-homocysteine + phosphatidyl-N-methylethanolamine (1-18:0, 2-16:1) | cytoplasm | - | CHO2 [YGR157W] or OPI3 [YJR073C] | -
phosphatidyl-N-methylethanolamine methyltransferase (1-18:0, 2-16:1), ER membrane | S-adenosyl-L-methionine + phosphatidyl-N-methylethanolamine (1-18:0, 2-16:1) -> H+ + S-adenosyl-L-homocysteine + phosphatidyl-N,N-dimethylethanolamine (1-18:0, 2-16:1) | cytoplasm | - | OPI3 [YJR073C] | -
phosphatidyl-N,N-dimethylethanolamine methyltransferase (1-18:0, 2-16:1), ER membrane | S-adenosyl-L-methionine + phosphatidyl-N,N-dimethylethanolamine (1-18:0, 2-16:1) -> H+ + S-adenosyl-L-homocysteine + phosphatidylcholine (1-18:0, 2-16:1) | cytoplasm | - | OPI3 [YJR073C] | -
PE methyltransferase (1-18:1, 2-16:1), ER membrane | S-adenosyl-L-methionine + phosphatidylethanolamine (1-18:1, 2-16:1) -> H+ + S-adenosyl-L-homocysteine + phosphatidyl-N-methylethanolamine (1-18:1, 2-16:1) | cytoplasm | - | CHO2 [YGR157W] or OPI3 [YJR073C] | -
phosphatidyl-N-methylethanolamine methyltransferase (1-18:1, 2-16:1), ER membrane | S-adenosyl-L-methionine + phosphatidyl-N-methylethanolamine (1-18:1, 2-16:1) -> H+ + S-adenosyl-L-homocysteine + phosphatidyl-N,N-dimethylethanolamine (1-18:1, 2-16:1) | cytoplasm | - | OPI3 [YJR073C] | -
phosphatidyl-N,N-dimethylethanolamine methyltransferase (1-18:1, 2-16:1), ER membrane | S-adenosyl-L-methionine + phosphatidyl-N,N-dimethylethanolamine (1-18:1, 2-16:1) -> H+ + S-adenosyl-L-homocysteine + phosphatidylcholine (1-18:1, 2-16:1) | cytoplasm | - | OPI3 [YJR073C] | -
PE methyltransferase (1-16:1, 2-18:1), ER membrane | S-adenosyl-L-methionine + phosphatidylethanolamine (1-16:1, 2-18:1) -> H+ + S-adenosyl-L-homocysteine + phosphatidyl-N-methylethanolamine (1-16:1, 2-18:1) | cytoplasm | - | CHO2 [YGR157W] or OPI3 [YJR073C] | -
phosphatidyl-N-methylethanolamine methyltransferase (1-16:1, 2-18:1), ER membrane | S-adenosyl-L-methionine + phosphatidyl-N-methylethanolamine (1-16:1, 2-18:1) -> H+ + S-adenosyl-L-homocysteine + phosphatidyl-N,N-dimethylethanolamine (1-16:1, 2-18:1) | cytoplasm | - | OPI3 [YJR073C] | -
phosphatidyl-N,N-dimethylethanolamine methyltransferase (1-16:1, 2-18:1), ER membrane | S-adenosyl-L-methionine + phosphatidyl-N,N-dimethylethanolamine (1-16:1, 2-18:1) -> H+ + S-adenosyl-L-homocysteine + phosphatidylcholine (1-16:1, 2-18:1) | cytoplasm | - | OPI3 [YJR073C] | -
PE methyltransferase (1-18:0, 2-18:1), ER membrane | S-adenosyl-L-methionine + phosphatidylethanolamine (1-18:0, 2-18:1) -> H+ + S-adenosyl-L-homocysteine + phosphatidyl-N-methylethanolamine (1-18:0, 2-18:1) | cytoplasm | - | CHO2 [YGR157W] or OPI3 [YJR073C] | -
phosphatidyl-N-methylethanolamine methyltransferase (1-18:0, 2-18:1), ER membrane | S-adenosyl-L-methionine + phosphatidyl-N-methylethanolamine (1-18:0, 2-18:1) -> H+ + S-adenosyl-L-homocysteine + phosphatidyl-N,N-dimethylethanolamine (1-18:0, 2-18:1) | cytoplasm | - | OPI3 [YJR073C] | -
phosphatidyl-N,N-dimethylethanolamine methyltransferase (1-18:0, 2-18:1), ER membrane | S-adenosyl-L-methionine + phosphatidyl-N,N-dimethylethanolamine (1-18:0, 2-18:1) -> H+ + S-adenosyl-L-homocysteine + phosphatidylcholine (1-18:0, 2-18:1) | cytoplasm | - | OPI3 [YJR073C] | -
ethanolaminephosphotransferase (1-16:0, 2-18:1), ER membrane | diglyceride (1-16:0, 2-18:1) + CDP-ethanolamine -> H+ + CMP + phosphatidylethanolamine (1-16:0, 2-18:1) | cytoplasm | - | EPT1 [YHR123W] | -
PE methyltransferase (1-16:0, 2-18:1), ER membrane | S-adenosyl-L-methionine + phosphatidylethanolamine (1-16:0, 2-18:1) -> H+ + S-adenosyl-L-homocysteine + phosphatidyl-N-methylethanolamine (1-16:0, 2-18:1) | cytoplasm | - | CHO2 [YGR157W] or OPI3 [YJR073C] | -
phosphatidyl-N-methylethanolamine methyltransferase (1-16:0, 2-18:1), ER membrane | S-adenosyl-L-methionine + phosphatidyl-N-methylethanolamine (1-16:0, 2-18:1) -> H+ + S-adenosyl-L-homocysteine + phosphatidyl-N,N-dimethylethanolamine (1-16:0, 2-18:1) | cytoplasm | - | OPI3 [YJR073C] | -
phosphatidyl-N,N-dimethylethanolamine methyltransferase (1-16:0, 2-18:1), ER membrane | S-adenosyl-L-methionine + phosphatidyl-N,N-dimethylethanolamine (1-16:0, 2-18:1) -> H+ + S-adenosyl-L-homocysteine + phosphatidylcholine (1-16:0, 2-18:1) | cytoplasm | - | OPI3 [YJR073C] | -
ethanolaminephosphotransferase (1-18:1, 2-18:1), ER membrane | diglyceride (1-18:1, 2-18:1) + CDP-ethanolamine -> H+ + CMP + phosphatidylethanolamine (1-18:1, 2-18:1) | cytoplasm | - | EPT1 [YHR123W] | -
PE methyltransferase (1-18:1, 2-18:1), ER membrane | S-adenosyl-L-methionine + phosphatidylethanolamine (1-18:1, 2-18:1) -> H+ + S-adenosyl-L-homocysteine + phosphatidyl-N-methylethanolamine (1-18:1, 2-18:1) | cytoplasm | - | CHO2 [YGR157W] or OPI3 [YJR073C] | -
phosphatidyl-N-methylethanolamine methyltransferase (1-18:1, 2-18:1), ER membrane | S-adenosyl-L-methionine + phosphatidyl-N-methylethanolamine (1-18:1, 2-18:1) -> H+ + S-adenosyl-L-homocysteine + phosphatidyl-N,N-dimethylethanolamine (1-18:1, 2-18:1) | cytoplasm | - | OPI3 [YJR073C] | -
phosphatidyl-N,N-dimethylethanolamine methyltransferase (1-18:1, 2-18:1), ER membrane | S-adenosyl-L-methionine + phosphatidyl-N,N-dimethylethanolamine (1-18:1, 2-18:1) -> H+ + S-adenosyl-L-homocysteine + phosphatidylcholine (1-18:1, 2-18:1) | cytoplasm | - | OPI3 [YJR073C] | -
cholinephosphotransferase (1-16:0, 2-16:1), ER membrane | diglyceride (1-16:0, 2-16:1) + CDP-choline -> H+ + CMP + phosphatidylcholine (1-16:0, 2-16:1) | cytoplasm | - | EPT1 [YHR123W] or CPT1 [YNL130C] | -
cholinephosphotransferase (1-16:1, 2-16:1), ER membrane | diglyceride (1-16:1, 2-16:1) + CDP-choline -> H+ + CMP + phosphatidylcholine (1-16:1, 2-16:1) | cytoplasm | - | EPT1 [YHR123W] or CPT1 [YNL130C] | -
cholinephosphotransferase (1-18:0, 2-16:1), ER membrane | diglyceride (1-18:0, 2-16:1) + CDP-choline -> H+ + CMP + phosphatidylcholine (1-18:0, 2-16:1) | cytoplasm | - | EPT1 [YHR123W] or CPT1 [YNL130C] | -
cholinephosphotransferase (1-18:1, 2-16:1), ER membrane | diglyceride (1-18:1, 2-16:1) + CDP-choline -> H+ + CMP + phosphatidylcholine (1-18:1, 2-16:1) | cytoplasm | - | EPT1 [YHR123W] or CPT1 [YNL130C] | -
cholinephosphotransferase (1-16:0, 2-18:1), ER membrane | diglyceride (1-16:0, 2-18:1) + CDP-choline -> H+ + CMP + phosphatidylcholine (1-16:0, 2-18:1) | cytoplasm | - | EPT1 [YHR123W] or CPT1 [YNL130C] | -
cholinephosphotransferase (1-16:1, 2-18:1), ER membrane | diglyceride (1-16:1, 2-18:1) + CDP-choline -> H+ + CMP + phosphatidylcholine (1-16:1, 2-18:1) | cytoplasm | - | EPT1 [YHR123W] or CPT1 [YNL130C] | -
cholinephosphotransferase (1-18:0, 2-18:1), ER membrane | diglyceride (1-18:0, 2-18:1) + CDP-choline -> H+ + CMP + phosphatidylcholine (1-18:0, 2-18:1) | cytoplasm | - | EPT1 [YHR123W] or CPT1 [YNL130C] | -
cholinephosphotransferase (1-18:1, 2-18:1), ER membrane | diglyceride (1-18:1, 2-18:1) + CDP-choline -> H+ + CMP + phosphatidylcholine (1-18:1, 2-18:1) | cytoplasm | - | EPT1 [YHR123W] or CPT1 [YNL130C] | -
CL synthase (1-18:0, 2-16:1, 3-18:1, 4-16:1), mitochondrial membrane | CDP-diacylglycerol (1-18:0, 2-16:1) + phosphatidylglycerol (1-18:1, 2-16:1) -> 2 H+ + CMP + cardiolipin (1-18:0, 2-16:1, 3-18:1, 4-16:1) | cytoplasm | - | CRD1 [YDL142C] | -
CL synthase (1-16:0, 2-18:1, 3-16:0, 4-18:1), mitochondrial membrane | CDP-diacylglycerol (1-16:0, 2-18:1) + phosphatidylglycerol (1-16:0, 2-18:1) -> 2 H+ + CMP + cardiolipin (1-16:0, 2-18:1, 3-16:0, 4-18:1) | cytoplasm | - | CRD1 [YDL142C] | -
CL (1-16:0, 2-18:1, 3-16:0, 4-18:1) phospholipase (1-position), mitochondrial membrane | H2O + cardiolipin (1-16:0, 2-18:1, 3-16:0, 4-18:1) -> H+ + palmitate + monolysocardiolipin (2-18:1, 3-16:0, 4-18:1) | cytoplasm | - | CLD1 [YGR110W] | -
MLCL (2-18:1, 3-16:0, 4-18:1):PC (1-18:1, 2-16:1) acyltransferase, mitochondrial membrane | monolysocardiolipin (2-18:1, 3-16:0, 4-18:1) + phosphatidylcholine (1-18:1, 2-16:1) <-> cardiolipin (1-16:1, 2-18:1, 3-16:0, 4-18:1) + 1-acylglycerophosphocholine (18:1) | cytoplasm | - | TAZ1 [YPR140W] | -
MLCL (2-16:1, 3-16:0, 4-18:1):PC (1-18:1, 2-18:1) acyltransferase, mitochondrial membrane | monolysocardiolipin (2-16:1, 3-16:0, 4-18:1) + phosphatidylcholine (1-18:1, 2-18:1) <-> cardiolipin (1-18:1, 2-16:1, 3-16:0, 4-18:1) + 1-acylglycerophosphocholine (18:1) | cytoplasm | - | TAZ1 [YPR140W] | -
MLCL (1-16:1, 2-16:1, 4-18:1):PC (1-18:1, 2-16:1) acyltransferase, mitochondrial membrane | monolysocardiolipin (1-16:1, 2-16:1, 4-18:1) + phosphatidylcholine (1-18:1, 2-16:1) <-> cardiolipin (1-16:1, 2-16:1, 3-16:1, 4-18:1) + 1-acylglycerophosphocholine (18:1) | cytoplasm | - | TAZ1 [YPR140W] | -
MLCL (2-16:1, 3-16:1, 4-18:1):PC (1-16:1, 2-16:1) acyltransferase, mitochondrial membrane | monolysocardiolipin (2-16:1, 3-16:1, 4-18:1) + phosphatidylcholine (1-16:1, 2-16:1) <-> cardiolipin (1-16:1, 2-16:1, 3-16:1, 4-18:1) + 1-acylglycerophosphocholine (16:1) | cytoplasm | - | TAZ1 [YPR140W] | -
MLCL (2-16:1, 3-16:1, 4-16:1):PC (1-16:1, 2-18:1) acyltransferase, mitochondrial membrane | monolysocardiolipin (2-16:1, 3-16:1, 4-16:1) + phosphatidylcholine (1-16:1, 2-18:1) <-> cardiolipin (1-18:1, 2-16:1, 3-16:1, 4-16:1) + 1-acylglycerophosphocholine (16:1) | cytoplasm | - | TAZ1 [YPR140W] | -
MLCL (1-18:1, 2-16:1, 4-16:1):PC (1-16:1, 2-16:1) acyltransferase, mitochondrial membrane | monolysocardiolipin (1-18:1, 2-16:1, 4-16:1) + phosphatidylcholine (1-16:1, 2-16:1) <-> cardiolipin (1-18:1, 2-16:1, 3-16:1, 4-16:1) + 1-acylglycerophosphocholine (16:1) | cytoplasm | - | TAZ1 [YPR140W] | -
lysoPC acyltransferase (1-16:1, 2-16:1), mitochondrial membrane | 1-acylglycerophosphocholine (16:1) + palmitoleoyl-CoA(4-) -> phosphatidylcholine (1-16:1, 2-16:1) + CoA | cytoplasm | - | - | -
lysoPC acyltransferase (1-16:1, 2-18:1), mitochondrial membrane | 1-acylglycerophosphocholine (16:1) + oleoyl-CoA -> phosphatidylcholine (1-16:1, 2-18:1) + CoA | cytoplasm | - | - | -
lysoPC acyltransferase (1-18:1, 2-16:1), mitochondrial membrane | 1-acylglycerophosphocholine (18:1) + palmitoleoyl-CoA(4-) -> phosphatidylcholine (1-18:1, 2-16:1) + CoA | cytoplasm | - | - | -
lysoPC acyltransferase (1-18:1, 2-18:1), mitochondrial membrane | 1-acylglycerophosphocholine (18:1) + oleoyl-CoA -> phosphatidylcholine (1-18:1, 2-18:1) + CoA | cytoplasm | - | - | -
CL synthase (1-16:0, 2-18:1, 3-16:1, 4-18:1), mitochondrial membrane | CDP-diacylglycerol (1-16:0, 2-18:1) + phosphatidylglycerol (1-16:1, 2-18:1) -> 2 H+ + CMP + cardiolipin (1-16:0, 2-18:1, 3-16:1, 4-18:1) | cytoplasm | - | CRD1 [YDL142C] | -
CL (1-16:0, 2-16:1, 3-18:0, 4-16:1) phospholipase (3-position), mitochondrial membrane | H2O + cardiolipin (1-16:0, 2-16:1, 3-18:0, 4-16:1) -> H+ + stearate + monolysocardiolipin (1-16:0, 2-16:1, 4-16:1) | cytoplasm | - | CLD1 [YGR110W] | -
CL (1-16:1, 2-16:1, 3-16:0, 4-16:1) phospholipase (3-position), mitochondrial membrane | H2O + cardiolipin (1-16:1, 2-16:1, 3-16:0, 4-16:1) -> H+ + palmitate + monolysocardiolipin (1-16:1, 2-16:1, 4-16:1) | cytoplasm | - | CLD1 [YGR110W] | -
MLCL (1-16:1, 2-16:1, 4-16:1):PC (1-18:0, 2-16:1) acyltransferase, mitochondrial membrane | monolysocardiolipin (1-16:1, 2-16:1, 4-16:1) + phosphatidylcholine (1-18:0, 2-16:1) <-> cardiolipin (1-16:1, 2-16:1, 3-16:1, 4-16:1) + 1-acylglycerophosphocholine (18:0) | cytoplasm | - | TAZ1 [YPR140W] | -
MLCL (1-16:1, 2-16:1, 4-16:1):PC (1-18:0, 2-18:1) acyltransferase, mitochondrial membrane | monolysocardiolipin (1-16:1, 2-16:1, 4-16:1) + phosphatidylcholine (1-18:0, 2-18:1) <-> cardiolipin (1-16:1, 2-16:1, 3-18:1, 4-16:1) + 1-acylglycerophosphocholine (18:0) | cytoplasm | - | TAZ1 [YPR140W] | -
lysoPC acyltransferase (1-18:0, 2-16:1), mitochondrial membrane | 1-acylglycerophosphocholine (18:0) + palmitoleoyl-CoA(4-) -> phosphatidylcholine (1-18:0, 2-16:1) + CoA | cytoplasm | - | - | -
lysoPC acyltransferase (1-18:0, 2-18:1), mitochondrial membrane | 1-acylglycerophosphocholine (18:0) + oleoyl-CoA -> phosphatidylcholine (1-18:0, 2-18:1) + CoA | cytoplasm | - | - | -
CL (1-16:1, 2-16:1, 3-16:0, 4-18:1) phospholipase (3-position), mitochondrial membrane | H2O + cardiolipin (1-16:1, 2-16:1, 3-16:0, 4-18:1) -> H+ + palmitate + monolysocardiolipin (1-16:1, 2-16:1, 4-18:1) | cytoplasm | - | CLD1 [YGR110W] | -
lysoPC acyltransferase (1-16:0, 2-16:1), mitochondrial membrane | 1-acylglycerophosphocholine (16:0) + palmitoleoyl-CoA(4-) -> phosphatidylcholine (1-16:0, 2-16:1) + CoA | cytoplasm | - | - | -
lysoPC acyltransferase (1-16:0, 2-18:1), mitochondrial membrane | 1-acylglycerophosphocholine (16:0) + oleoyl-CoA -> phosphatidylcholine (1-16:0, 2-18:1) + CoA | cytoplasm | - | - | -
LPC phospholipase B (16:1), ER membrane | H2O + 1-acylglycerophosphocholine (16:1) -> H+ + palmitoleate + sn-glycero-3-phosphocholine | cytoplasm | - | NTE1 [YML059C] | -
PC phospholipase B (1-16:0, 2-16:1), cell envelope | phosphatidylcholine (1-16:0, 2-16:1) + H2O -> H+ + 1-acylglycerophosphocholine (16:0) + palmitoleate | cytoplasm | - | PLB1 [YMR008C] | -
LPC phospholipase B (16:0), cell envelope | H2O + 1-acylglycerophosphocholine (16:0) -> H+ + sn-glycero-3-phosphocholine + palmitate | cytoplasm | - | PLB1 [YMR008C] | -
PC phospholipase B (1-16:1, 2-16:1), cell envelope | H2O + phosphatidylcholine (1-16:1, 2-16:1) -> H+ + palmitoleate + 1-acylglycerophosphocholine (16:1) | cytoplasm | - | PLB1 [YMR008C] | -
LPC phospholipase B (16:1), cell envelope | H2O + 1-acylglycerophosphocholine (16:1) -> H+ + sn-glycero-3-phosphocholine + palmitoleate | cytoplasm | - | PLB1 [YMR008C] | -
PC phospholipase B (1-18:0, 2-16:1), cell envelope | H2O + phosphatidylcholine (1-18:0, 2-16:1) -> H+ + palmitoleate + 1-acylglycerophosphocholine (18:0) | cytoplasm | - | PLB1 [YMR008C] | -
LPC phospholipase B (18:0), cell envelope | H2O + 1-acylglycerophosphocholine (18:0) -> H+ + sn-glycero-3-phosphocholine + stearate | cytoplasm | - | PLB1 [YMR008C] | -
PC phospholipase B (1-18:1, 2-16:1), cell envelope | H2O + phosphatidylcholine (1-18:1, 2-16:1) -> H+ + palmitoleate + 1-acylglycerophosphocholine (18:1) | cytoplasm | - | PLB1 [YMR008C] | -
LPC phospholipase B (18:1), cell envelope | H2O + 1-acylglycerophosphocholine (18:1) -> H+ + sn-glycero-3-phosphocholine + oleate | cytoplasm | - | PLB1 [YMR008C] | -
PC phospholipase B (1-16:0, 2-18:1), cell envelope | H2O + phosphatidylcholine (1-16:0, 2-18:1) -> H+ + 1-acylglycerophosphocholine (16:0) + oleate | cytoplasm | - | PLB1 [YMR008C] | -
PC phospholipase B (1-16:1, 2-18:1), cell envelope | H2O + phosphatidylcholine (1-16:1, 2-18:1) -> H+ + 1-acylglycerophosphocholine (16:1) + oleate | cytoplasm | - | PLB1 [YMR008C] | -
PC phospholipase B (1-18:0, 2-18:1), cell envelope | H2O + phosphatidylcholine (1-18:0, 2-18:1) -> H+ + 1-acylglycerophosphocholine (18:0) + oleate | cytoplasm | - | PLB1 [YMR008C] | -
PC phospholipase B (1-18:1, 2-18:1), cell envelope | H2O + phosphatidylcholine (1-18:1, 2-18:1) -> H+ + 1-acylglycerophosphocholine (18:1) + oleate | cytoplasm | - | PLB1 [YMR008C] | -
PE phospholipase B (1-16:0, 2-16:1), cell envelope | H2O + phosphatidylethanolamine (1-16:0, 2-16:1) -> H+ + palmitoleate + 1-acylglycerophosphoethanolamine (16:0) | cytoplasm | - | PLB2 [YMR006C] or PLB1 [YMR008C] | -
LPE phospholipase B (16:0), cell envelope | H2O + 1-acylglycerophosphoethanolamine (16:0) -> H+ + palmitate + sn-glycero-3-phosphoethanolamine | cytoplasm | - | PLB2 [YMR006C] or PLB1 [YMR008C] | -
PE phospholipase B (1-16:1, 2-16:1), cell envelope | H2O + phosphatidylethanolamine (1-16:1, 2-16:1) -> H+ + palmitoleate + 1-acylglycerophosphoethanolamine (16:1) | cytoplasm | - | PLB2 [YMR006C] or PLB1 [YMR008C] | -
LPE phospholipase B (16:1), cell envelope | H2O + 1-acylglycerophosphoethanolamine (16:1) -> H+ + palmitoleate + sn-glycero-3-phosphoethanolamine | cytoplasm | - | PLB2 [YMR006C] or PLB1 [YMR008C] | -
PE phospholipase B (1-18:0, 2-16:1), cell envelope | H2O + phosphatidylethanolamine (1-18:0, 2-16:1) -> H+ + palmitoleate + 1-acylglycerophosphoethanolamine (18:0) | cytoplasm | - | PLB2 [YMR006C] or PLB1 [YMR008C] | -
LPE phospholipase B (18:0), cell envelope | H2O + 1-acylglycerophosphoethanolamine (18:0) -> H+ + stearate + sn-glycero-3-phosphoethanolamine | cytoplasm | - | PLB2 [YMR006C] or PLB1 [YMR008C] | -
PE phospholipase B (1-18:1, 2-16:1), cell envelope | H2O + phosphatidylethanolamine (1-18:1, 2-16:1) -> H+ + palmitoleate + 1-acylglycerophosphoethanolamine (18:1) | cytoplasm | - | PLB2 [YMR006C] or PLB1 [YMR008C] | -
LPE phospholipase B (18:1), cell envelope | H2O + 1-acylglycerophosphoethanolamine (18:1) -> H+ + oleate + sn-glycero-3-phosphoethanolamine | cytoplasm | - | PLB2 [YMR006C] or PLB1 [YMR008C] | -
PE phospholipase B (1-16:0, 2-18:1), cell envelope | H2O + phosphatidylethanolamine (1-16:0, 2-18:1) -> H+ + oleate + 1-acylglycerophosphoethanolamine (16:0) | cytoplasm | - | PLB2 [YMR006C] or PLB1 [YMR008C] | -
PE phospholipase B (1-16:1, 2-18:1), cell envelope | H2O + phosphatidylethanolamine (1-16:1, 2-18:1) -> H+ + oleate + 1-acylglycerophosphoethanolamine (16:1) | cytoplasm | - | PLB2 [YMR006C] or PLB1 [YMR008C] | -
PE phospholipase B (1-18:0, 2-18:1), cell envelope | H2O + phosphatidylethanolamine (1-18:0, 2-18:1) -> H+ + oleate + 1-acylglycerophosphoethanolamine (18:0) | cytoplasm | - | PLB2 [YMR006C] or PLB1 [YMR008C] | -
PE phospholipase B (1-18:1, 2-18:1), cell envelope | H2O + phosphatidylethanolamine (1-18:1, 2-18:1) -> H+ + oleate + 1-acylglycerophosphoethanolamine (18:1) | cytoplasm | - | PLB2 [YMR006C] or PLB1 [YMR008C] | -
PS phospholipase B (1-16:0, 2-16:1), cell envelope | H2O + phosphatidyl-L-serine (1-16:0, 2-16:1) -> H+ + palmitoleate + 1-acylglycerophosphoserine (16:0) | cytoplasm | - | PLB2 [YMR006C] or PLB3 [YOL011W] | -
LPS phospholipase B (16:0), cell envelope | H2O + 1-acylglycerophosphoserine (16:0) -> H+ + palmitate + sn-glycero-3-phosphoserine | cytoplasm | - | PLB2 [YMR006C] or PLB3 [YOL011W] | -
PS phospholipase B (1-16:1, 2-16:1), cell envelope | H2O + phosphatidyl-L-serine (1-16:1, 2-16:1) -> H+ + palmitoleate + 1-acylglycerophosphoserine (16:1) | cytoplasm | - | PLB2 [YMR006C] or PLB3 [YOL011W] | -
LPS phospholipase B (16:1), cell envelope | H2O + 1-acylglycerophosphoserine (16:1) -> H+ + palmitoleate + sn-glycero-3-phosphoserine | cytoplasm | - | PLB2 [YMR006C] or PLB3 [YOL011W] | -
PS phospholipase B (1-18:0, 2-16:1), cell envelope | H2O + phosphatidyl-L-serine (1-18:0, 2-16:1) -> H+ + palmitoleate + 1-acylglycerophosphoserine (18:0) | cytoplasm | - | PLB2 [YMR006C] or PLB3 [YOL011W] | -
LPS phospholipase B (18:0), cell envelope | H2O + 1-acylglycerophosphoserine (18:0) -> H+ + stearate + sn-glycero-3-phosphoserine | cytoplasm | - | PLB2 [YMR006C] or PLB3 [YOL011W] | -
PS phospholipase B (1-18:1, 2-16:1), cell envelope | H2O + phosphatidyl-L-serine (1-18:1, 2-16:1) -> H+ + palmitoleate + 1-acylglycerophosphoserine (18:1) | cytoplasm | - | PLB2 [YMR006C] or PLB3 [YOL011W] | -
LPS phospholipase B (18:1), cell envelope | H2O + 1-acylglycerophosphoserine (18:1) -> H+ + oleate + sn-glycero-3-phosphoserine | cytoplasm | - | PLB2 [YMR006C] or PLB3 [YOL011W] | -
PS phospholipase B (1-16:0, 2-18:1), cell envelope | H2O + phosphatidyl-L-serine (1-16:0, 2-18:1) -> H+ + oleate + 1-acylglycerophosphoserine (16:0) | cytoplasm | - | PLB2 [YMR006C] or PLB3 [YOL011W] | -
PS phospholipase B (1-16:1, 2-18:1), cell envelope | H2O + phosphatidyl-L-serine (1-16:1, 2-18:1) -> H+ + oleate + 1-acylglycerophosphoserine (16:1) | cytoplasm | - | PLB2 [YMR006C] or PLB3 [YOL011W] | -
PS phospholipase B (1-18:0, 2-18:1), cell envelope | H2O + phosphatidyl-L-serine (1-18:0, 2-18:1) -> H+ + oleate + 1-acylglycerophosphoserine (18:0) | cytoplasm | - | PLB2 [YMR006C] or PLB3 [YOL011W] | -
PS phospholipase B (1-18:1, 2-18:1), cell envelope | H2O + phosphatidyl-L-serine (1-18:1, 2-18:1) -> H+ + oleate + 1-acylglycerophosphoserine (18:1) | cytoplasm | - | PLB2 [YMR006C] or PLB3 [YOL011W] | -
PI phospholipase B (1-16:0, 2-16:1), cell envelope | 1-phosphatidyl-1D-myo-inositol (1-16:0, 2-16:1) + H2O -> H+ + palmitoleate + 1-acylglycerophosphoinositol (16:0) | cytoplasm | - | PLB3 [YOL011W] | -
LPI phospholipase B (16:0), cell envelope | H2O + 1-acylglycerophosphoinositol (16:0) -> 2 H+ + palmitate + 1-(sn-glycero-3-phospho)-1D-myo-inositol | cytoplasm | - | PLB3 [YOL011W] | -
PI phospholipase B (1-16:1, 2-16:1), cell envelope | 1-phosphatidyl-1D-myo-inositol (1-16:1, 2-16:1) + H2O -> H+ + palmitoleate + 1-acylglycerophosphoinositol (16:1) | cytoplasm | - | PLB3 [YOL011W] | -
LPI phospholipase B (16:1), cell envelope | H2O + 1-acylglycerophosphoinositol (16:1) -> 2 H+ + palmitoleate + 1-(sn-glycero-3-phospho)-1D-myo-inositol | cytoplasm | - | PLB3 [YOL011W] | -
PI phospholipase B (1-18:0, 2-16:1), cell envelope | 1-phosphatidyl-1D-myo-inositol (1-18:0, 2-16:1) + H2O -> H+ + palmitoleate + 1-acylglycerophosphoinositol (18:0) | cytoplasm | - | PLB3 [YOL011W] | -
LPI phospholipase B (18:0), cell envelope | H2O + 1-acylglycerophosphoinositol (18:0) -> 2 H+ + stearate + 1-(sn-glycero-3-phospho)-1D-myo-inositol | cytoplasm | - | PLB3 [YOL011W] | -
PI phospholipase B (1-18:1, 2-16:1), cell envelope | 1-phosphatidyl-1D-myo-inositol (1-18:1, 2-16:1) + H2O -> H+ + palmitoleate + 1-acylglycerophosphoinositol (18:1) | cytoplasm | - | PLB3 [YOL011W] | -
LPI phospholipase B (18:1), cell envelope | H2O + 1-acylglycerophosphoinositol (18:1) -> 2 H+ + oleate + 1-(sn-glycero-3-phospho)-1D-myo-inositol | cytoplasm | - | PLB3 [YOL011W] | -
PI phospholipase B (1-16:0, 2-18:1), cell envelope | 1-phosphatidyl-1D-myo-inositol (1-16:0, 2-18:1) + H2O -> H+ + oleate + 1-acylglycerophosphoinositol (16:0) | cytoplasm | - | PLB3 [YOL011W] | -
PI phospholipase B (1-16:1, 2-18:1), cell envelope | 1-phosphatidyl-1D-myo-inositol (1-16:1, 2-18:1) + H2O -> H+ + oleate + 1-acylglycerophosphoinositol (16:1) | cytoplasm | - | PLB3 [YOL011W] | -
PI phospholipase B (1-18:0, 2-18:1), cell envelope | 1-phosphatidyl-1D-myo-inositol (1-18:0, 2-18:1) + H2O -> H+ + oleate + 1-acylglycerophosphoinositol (18:0) | cytoplasm | - | PLB3 [YOL011W] | -
PI phospholipase B (1-18:1, 2-18:1), cell envelope | 1-phosphatidyl-1D-myo-inositol (1-18:1, 2-18:1) + H2O -> H+ + oleate + 1-acylglycerophosphoinositol (18:1) | cytoplasm | - | PLB3 [YOL011W] | -
PG phospholipase C (1-16:0, 2-16:1), mitochondrial membrane | H2O + phosphatidylglycerol (1-16:0, 2-16:1) -> 2 H+ + glycerol 3-phosphate + diglyceride (1-16:0, 2-16:1) | cytoplasm | - | PGC1 [YPL206C] | -
phosphatidylglycerolphosphate synthase (1-18:0, 2-16:1), mitochondrial membrane | CDP-diacylglycerol (1-18:0, 2-16:1) + glycerol 3-phosphate -> CMP + 3-(3-sn-phosphatidyl)-sn-glycerol 1-phosphate (1-18:0, 2-16:1) | cytoplasm | - | PGS1 [YCL004W] | -
PGP phosphatase (1-18:0, 2-16:1), mitochondrial membrane | 3-(3-sn-phosphatidyl)-sn-glycerol 1-phosphate (1-18:0, 2-16:1) + H2O -> 2 H+ + phosphate + phosphatidylglycerol (1-18:0, 2-16:1) | cytoplasm | - | GEP4 [YHR100C] | -
CL synthase (1-18:1, 2-16:1, 3-18:0, 4-16:1), mitochondrial membrane | CDP-diacylglycerol (1-18:1, 2-16:1) + phosphatidylglycerol (1-18:0, 2-16:1) -> 2 H+ + CMP + cardiolipin (1-18:1, 2-16:1, 3-18:0, 4-16:1) | cytoplasm | - | CRD1 [YDL142C] | -
PG phospholipase C (1-18:0, 2-16:1), mitochondrial membrane | H2O + phosphatidylglycerol (1-18:0, 2-16:1) -> 2 H+ + glycerol 3-phosphate + diglyceride (1-18:0, 2-16:1) | cytoplasm | - | PGC1 [YPL206C] | -
PG phospholipase C (1-16:1, 2-16:1), mitochondrial membrane | H2O + phosphatidylglycerol (1-16:1, 2-16:1) -> 2 H+ + glycerol 3-phosphate + diglyceride (1-16:1, 2-16:1) | cytoplasm | - | PGC1 [YPL206C] | -
PG phospholipase C (1-18:1, 2-16:1), mitochondrial membrane | H2O + phosphatidylglycerol (1-18:1, 2-16:1) -> 2 H+ + glycerol 3-phosphate + diglyceride (1-18:1, 2-16:1) | cytoplasm | - | PGC1 [YPL206C] | -
PG phospholipase C (1-16:0, 2-18:1), mitochondrial membrane | H2O + phosphatidylglycerol (1-16:0, 2-18:1) -> 2 H+ + glycerol 3-phosphate + diglyceride (1-16:0, 2-18:1) | cytoplasm | - | PGC1 [YPL206C] | -
PG phospholipase C (1-16:1, 2-18:1), mitochondrial membrane | H2O + phosphatidylglycerol (1-16:1, 2-18:1) -> 2 H+ + glycerol 3-phosphate + diglyceride (1-16:1, 2-18:1) | cytoplasm | - | PGC1 [YPL206C] | -
PC phospholipase D (1-18:0, 2-18:1), cell envelope | H+ + H2O + phosphatidylcholine (1-18:0, 2-18:1) -> choline + phosphatidate (1-18:0, 2-18:1) | cytoplasm | - | SPO14 [YKR031C] | -

Subsystem: Glycerophospholipid metabolism